SRR22360817_bin.27 (ParkinsonLab/Chicken_microbiome): L-cysteine biosynthesis III (from L-homocysteine)
Organism: an organism or community that the file does not name
6 reactions and 2 genes.

1. L-cystathionine cysteine-lyase (deaminating; 2-oxobutanoate-forming) (rxn00742_c0), EC 4.4.1.1, 4.2.1.15
   H2O + Cystathionine => NH3 + 2-Oxobutyrate + L-Cysteine  (cytosol)
   Genes: k141_27333_7137_5884

2. L-Cysteine hydrogen-sulfide-lyase (deaminating; pyruvate-forming) (rxn00566_c0), EC 4.4.1.1, 4.2.1.15
   H2O + L-Cysteine => H+ + Pyruvate + NH3 + H2S  (cytosol)
   Genes: k141_27333_7137_5884

3. L-Cystine L-Cysteine-lyase (deaminating) (rxn01735_c0), EC 4.4.1.1, 4.2.1.15
   H2O + L-Cystine <=> Pyruvate + NH3 + Thiocysteine  (cytosol)
   Genes: k141_27333_7137_5884

4. Selenomethionine methanethiol-lyase (deaminating) (rxn03263_c0), EC 4.4.1.11
   H2O + Selenomethionine <=> NH3 + 2-Oxobutyrate + Methaneselenol  (cytosol)
   Genes: k141_27333_7128_5878

5. Selenocystathionine Lysteine-lyase (deaminating) (rxn03374_c0), EC 4.4.1.1, 4.2.1.15
   H2O + Selenocystathionine <=> NH3 + 2-Oxobutyrate + Selenocysteine  (cytosol)
   Genes: k141_27333_7137_5884

6. 2-Aminobut-2-enoate aminohydrolase (spontaneous) (rxn14167_c0), EC 4.4.1.11
   H2O + 2-Aminobut-2-enoate => NH3 + 2-Oxobutyrate  (cytosol)
   Genes: k141_27333_7128_5878

Genes: k141_27333_7137_5884, k141_27333_7128_5878